AGORA2 Streptococcus pneumoniae GA02714: Glycolysis/gluconeogenesis
Organism: Streptococcus pneumoniae GA02714
30 reactions and 29 genes.

1. 6-phospho-beta-glucosidase (6PHBG), EC 3.2.1.86
   H2O + Salicin 6-phosphate => 2-(Hydroxymethyl)phenol + D-Glucose 6-phosphate  (cytosol)
   Genes: CN53_RS07300 or CN53_RS05380 or CN53_RS06620
   MetaNetX MNXR68225

2. alpha-D-Glucose 6-phosphate ketol-isomerase (G6PI), EC 5.3.1.9
   D-Glucose 6-phosphate <=> beta-D-glucose 6-phosphate  (cytosol)
   Genes: CN53_RS13965
   MetaNetX MNXR69084

3. beta-D-Glucose 6-phosphate ketol-isomerase (G6PI3), EC 5.3.1.9
   beta-D-glucose 6-phosphate <=> D-Fructose 6-phosphate  (cytosol)
   Genes: CN53_RS13965
   MetaNetX MNXR82946

4. Phosphofructokinase (PFK), EC 2.7.1.11
   ATP + D-Fructose 6-phosphate => ADP + D-Fructose 1,6-bisphosphate + H+  (cytosol)
   Genes: 760744.3.965_22.peg
   MetaNetX MNXR102507

5. Fructose-Bisphosphate Aldolase (FBA), EC 4.1.2.13
   D-Fructose 1,6-bisphosphate <=> Dihydroxyacetone phosphate + Glyceraldehyde 3-phosphate  (cytosol)
   Genes: 760744.3.651_5.peg
   Rhea 14732; KEGG R01068; MetaNetX MNXR99459

6. Triose-Phosphate Isomerase (TPI), EC 5.3.1.1
   Dihydroxyacetone phosphate <=> Glyceraldehyde 3-phosphate  (cytosol)
   Genes: 760744.3.1634_45.peg
   KEGG R01015; MetaNetX MNXR104918

7. glyceraldehyde-3-phosphate dehydrogenase (NADP+) irreversible (D_GLY3PRi)
   Glyceraldehyde 3-phosphate + H2O + NADP+ => 3-Phospho-D-glycerate + 2 H+ + NADPH  (cytosol)
   Genes: CN53_RS09380

8. Phosphoglycerate Kinase (PGK), EC 2.7.2.3
   3-Phospho-D-glycerate + ATP <=> 3-Phospho-D-glyceroyl phosphate + ADP  (cytosol)
   Genes: 760744.3.560_30.peg
   Rhea 14804; KEGG R01512; MetaNetX MNXR102538

9. Glyceraldehyde-3-Phosphate Dehydrogenase (GAPD), EC 1.2.1.12, 1.2.1.59
   Glyceraldehyde 3-phosphate + NAD+ + phosphate <=> 3-Phospho-D-glyceroyl phosphate + H+ + NADH  (cytosol)
   Rhea 10303; KEGG R01061; MetaNetX MNXR100040

10. D-Glyceraldehyde-3-phosphate:NADP+ oxidoreductase(phosphorylating) (GAPD_NADP), EC 1.2.1.13, 1.2.1.59
   Glyceraldehyde 3-phosphate + NADP+ + phosphate <=> 3-Phospho-D-glyceroyl phosphate + H+ + NADPH  (cytosol)
   Genes: 760744.3.1197_12.peg
   MetaNetX MNXR50925

11. Phosphoglycerate Mutase (PGM), EC 5.4.2.1, 5.4.2.11, 5.4.2.12
   D-Glycerate 2-phosphate <=> 3-Phospho-D-glycerate  (cytosol)
   Genes: 760744.3.1726_33.peg
   Rhea 15904; KEGG R01518; MetaNetX MNXR102547

12. Glucose-6-Phosphate Isomerase (PGI), EC 5.3.1.9
   D-Glucose 6-phosphate <=> D-Fructose 6-phosphate  (cytosol)
   Genes: 760744.3.2117_27.peg
   MetaNetX MNXR102535

13. Phosphoglucomutase (PGMT), EC 5.4.2.2, 5.4.2.5, 5.4.2.8
   D-Glucose 1-phosphate <=> D-Glucose 6-phosphate  (cytosol)
   Genes: CN53_RS11000
   KEGG R08639; MetaNetX MNXR102548

14. Salicin 6 phosphate glucohydrolase (6PHBG2), EC 3.2.1.86
   H2O + Salicin 6-phosphate => 2-(Hydroxymethyl)phenol + beta-D-glucose 6-phosphate  (cytosol)
   Genes: CN53_RS05380 or CN53_RS06620 or CN53_RS07300
   MetaNetX MNXR54928

15. Arbutin 6-phosphate glucohydrolase (AB6PGH), EC 3.2.1.86
   Arbutin 6-phosphate + H2O => D-Glucose 6-phosphate + Hydroquinone  (cytosol)
   Genes: CN53_RS05380 or CN53_RS06620 or CN53_RS07300
   MetaNetX MNXR80352

16. Arbutin 6-phosphate glucohydrolase (AB6PGH2), EC 3.2.1.86
   Arbutin 6-phosphate + H2O => beta-D-glucose 6-phosphate + Hydroquinone  (cytosol)
   Genes: CN53_RS07300 or CN53_RS06620 or CN53_RS05380
   MetaNetX MNXR79708

17. Acetyl Coenzyme A Synthetase (ACS), EC 6.2.1.1
   Acetate + ATP + CoA => Acetyl-CoA + AMP + Diphosphate  (cytosol)
   Rhea 23179; KEGG R00235; MetaNetX MNXR95413

18. pyruvate dehydrogenase (dihydrolipoamide) reversible (PDHbr), EC 2.3.1.12
   S-Acetyldihydrolipoamide + CoA <=> Acetyl-CoA + dihydrolipoamide  (cytosol)
   Genes: CN53_RS09500
   MetaNetX MNXR55828

19. pyruvate dehydrogenase (dihydrolipoamide dehydrogenase) (PDHc), EC 1.8.1.4
   dihydrolipoamide + NAD+ => H+ + lipoamide + NADH  (cytosol)
   Genes: CN53_RS09495 or CN53_RS11475
   MetaNetX MNXR55548

20. alcohol dehydrogenase (ethanol) (ALCD2x), EC 1.1.1.1, 1.1.1.71
   Ethanol + NAD+ <=> Acetaldehyde + H+ + NADH  (cytosol)
   Genes: CN53_RS13635 or CN53_RS05315 or CN53_RS12735
   Rhea 25293; KEGG R00754; MetaNetX MNXR95725

21. 6-phospho-beta-glucosidase (BGLA1), EC 3.2.1.86
   6-Phospho-beta-D-glucosyl-(1,4)-D-glucose + H2O => D-Glucose 6-phosphate + D-glucose  (cytosol)
   Genes: CN53_RS07300 or CN53_RS05380 or CN53_RS06620
   MetaNetX MNXR93692

22. aldose 1-epimerase (glucose), reversible (GALM1r), EC 5.1.3.3
   beta D-glucose <=> D-glucose  (cytosol)
   Genes: CN53_RS04240
   MetaNetX MNXR93728

23. Hexokinase (D-Glucose:ATP) (HEX1), EC 2.7.1.1, 2.7.1.2
   ATP + D-glucose => ADP + D-Glucose 6-phosphate + H+  (cytosol)
   Genes: CN53_RS06990
   Rhea 17828; KEGG R00299; MetaNetX MNXR100612

24. Enolase (ENO), EC 4.2.1.11
   D-Glycerate 2-phosphate <=> H2O + Phosphoenolpyruvate  (cytosol)
   Genes: 760744.3.1206_3.peg
   Rhea 10167; KEGG R00658; MetaNetX MNXR97932

25. Pyruvate Kinase (PYK), EC 2.7.1.40
   ADP + H+ + Phosphoenolpyruvate => ATP + Pyruvate  (cytosol)
   Genes: 760744.3.966_36.peg
   Rhea 18160; KEGG R00200; MetaNetX MNXR103371

26. L-Lactate Dehydrogenase (LDH_L), EC 1.1.1.27
   L-lactate + NAD+ <=> H+ + NADH + Pyruvate  (cytosol)
   Genes: CN53_RS09735
   Rhea 23447; KEGG R00703; MetaNetX MNXR101040

27. fructose-1-phosphate kinase (FRUK), EC 2.7.1.56
   ATP + D-Fructose 1-phosphate => ADP + D-Fructose 1,6-bisphosphate + H+  (cytosol)
   Genes: CN53_RS08160 and CN53_RS09615
   MetaNetX MNXR2301

28. glucose-1-phosphate adenylyltransferase (GLGC), EC 2.7.7.27
   ATP + D-Glucose 1-phosphate + H+ => ADP alpha-D-glucoside(2-) + Diphosphate  (cytosol)
   Genes: CN53_RS09390 and CN53_RS09395
   MetaNetX MNXR33815

29. ATPD-glucose 6-phosphotransferase (HEXb), EC 2.7.1.1
   ATP + beta D-glucose => ADP + beta-D-glucose 6-phosphate + H+  (cytosol)
   Genes: CN53_RS06990
   MetaNetX MNXR5673

30. Phosphofructokinase (PFK_2), EC 2.7.1.11
   ATP + D-Tagatose 6-phosphate => ADP + H+ + D-Tagatose 1,6-biphosphate  (cytosol)
   Genes: (CN53_RS09615 and CN53_RS08160) or CN53_RS08265
   MetaNetX MNXR4173